blankName (saracardoso/Metabolic_Models): Transport reactions (part 1 of 23)
Organism: Homo sapiens
4034 reactions and 586 genes.

1. MAR07294
   glucosyl-(alpha-D-mannosyl)6-beta-D-mannosyl-diacetylchitobiosyl-L-asparagine (protein) [endoplasmic reticulum] → glucosyl-(alpha-D-mannosyl)6-beta-D-mannosyl-diacetylchitobiosyl-L-asparagine (protein) [Golgi apparatus]
   MetaNetX MNXR99837

2. MAR07295
   (alpha-D-Glucosyl)3-(alpha-D-mannosyl)8-beta-D-mannosyl-diacetylchitobiosyl-L-asparagine (protein) [endoplasmic reticulum] → (alpha-D-Glucosyl)3-(alpha-D-mannosyl)8-beta-D-mannosyl-diacetylchitobiosyl-L-asparagine (protein) [Golgi apparatus]
   MetaNetX MNXR99853 Closed in the default model.

3. MAR07296
   (alpha-D-Glucosyl)2-(alpha-D-mannosyl)8-beta-D-mannosyl-diacetylchitobiosyl-L-asparagine (protein) [endoplasmic reticulum] → (alpha-D-Glucosyl)2-(alpha-D-mannosyl)8-beta-D-mannosyl-diacetylchitobiosyl-L-asparagine (protein) [Golgi apparatus]
   MetaNetX MNXR99851 Closed in the default model.

4. MAR07297
   (alpha-D-Glucosyl)-(alpha-D-mannosyl)8-beta-D-mannosyl-diacetylchitobiosyl-L-asparagine (protein) [endoplasmic reticulum] → (alpha-D-Glucosyl)-(alpha-D-mannosyl)8-beta-D-mannosyl-diacetylchitobiosyl-L-asparagine (protein) [Golgi apparatus]
   MetaNetX MNXR99840 Closed in the default model.

5. MAR07298
   glucosyl-(alpha-D-mannosyl)7-beta-D-mannosyl-diacetylchitobiosyl-L-asparagine, isoform B (protein) [endoplasmic reticulum] → glucosyl-(alpha-D-mannosyl)7-beta-D-mannosyl-diacetylchitobiosyl-L-asparagine, isoform B (protein) [Golgi apparatus]
   MetaNetX MNXR99838 Closed in the default model.

6. MAR07299
   glucosyl-(alpha-D-mannosyl)7-beta-D-mannosyl-diacetylchitobiosyl-L-asparagine, isoform C (protein) [endoplasmic reticulum] → glucosyl-(alpha-D-mannosyl)7-beta-D-mannosyl-diacetylchitobiosyl-L-asparagine, isoform C (protein) [Golgi apparatus]
   MetaNetX MNXR99839 Closed in the default model.

7. MAR07300
   (alpha-D-mannosyl)7-beta-D-mannosyl-diacetylchitobiosyl-L-asparagine, isoform B (protein) [endoplasmic reticulum] → (alpha-D-mannosyl)7-beta-D-mannosyl-diacetylchitobiosyl-L-asparagine, isoform B (protein) [Golgi apparatus]
   MetaNetX MNXR101323 Closed in the default model.

8. MAR02514
   (4Z,7Z,10Z,13Z,16Z,19Z)-docosahexaenoyl-CoA [cytosol] ⇌ (4Z,7Z,10Z,13Z,16Z,19Z)-docosahexaenoyl-CoA [peroxisome]

9. MAR02412
   (4Z,7Z,10Z,13Z,16Z)-docosapentaenoyl-CoA [cytosol] → (4Z,7Z,10Z,13Z,16Z)-docosapentaenoyl-CoA [peroxisome] Closed in the default model.

10. MAR03106
   acetyl-CoA [cytosol] ⇌ acetyl-CoA [peroxisome]

11. MAR03481
   phytanoyl-CoA [cytosol] ⇌ phytanoyl-CoA [peroxisome]
   Genes: SCP2

12. MAR03517
   4(R),8-dimethyl-nonanoyl-CoA [cytosol] ⇌ 4(R),8-dimethyl-nonanoyl-CoA [peroxisome]

13. MAR01619, EC 6.2.1.7
   3alpha,7alpha,12alpha-trihydroxy-5beta-cholestanate [cytosol] → 3alpha,7alpha,12alpha-trihydroxy-5beta-cholestanate [endoplasmic reticulum]
   Genes: SLC27A5 or SLC27A2
   Evidence: PMID 12543708
   MetaNetX MNXR104803 Closed in the default model.

14. MAR01620, EC 6.2.1.7
   3alpha,7alpha,12alpha-trihydroxy-5beta-cholestanate [cytosol] → 3alpha,7alpha,12alpha-trihydroxy-5beta-cholestanate [mitochondria]
   Genes: SLC27A5 or SLC27A2
   Evidence: PMID 12543708
   KEGG R04507; MetaNetX MNXR105206, MNXR108935 Closed in the default model.

15. Lipid, Flip-Flop Intracellular Transport (MAR01779), EC 2.3.1.21
   3alpha,7alpha,12alpha-trihydroxy-5beta-cholestanate [mitochondria] → 3alpha,7alpha,12alpha-trihydroxy-5beta-cholestanate [peroxisome]
   Evidence: PMID 12840657
   MetaNetX MNXR104803 Closed in the default model.

16. MAR01622
   3alpha,7alpha,12alpha-trihydroxy-5beta-cholestanate [cytosol] + ATP [cytosol] + H2O [cytosol] → 3alpha,7alpha,12alpha-trihydroxy-5beta-cholestanate [peroxisome] + ADP [cytosol] + H+ [cytosol] + Pi [cytosol]
   Genes: ABCD3
   Evidence: PMID 17173541
   MetaNetX MNXR106326 Closed in the default model.

17. MAR01623
   3alpha,7alpha,12alpha-trihydroxy-5beta-cholestanate [cytosol] → 3alpha,7alpha,12alpha-trihydroxy-5beta-cholestanate [peroxisome] Closed in the default model.

18. MAR01629, EC 1.14.13.95
   25(R)THCA-CoA [cytosol] ⇌ 25(R)THCA-CoA [peroxisome]
   Genes: CYP8B1
   Evidence: PMID 12543708
   MetaNetX MNXR125295

19. MAR01630, EC 1.14.13.95
   25(R)THCA-CoA [cytosol] ⇌ 25(R)THCA-CoA [mitochondria]
   Genes: CYP8B1
   Evidence: PMID 12543708
   MetaNetX MNXR125295

20. MAR01631, EC 1.14.13.95
   25(R)THCA-CoA [cytosol] → 25(R)THCA-CoA [endoplasmic reticulum]
   Genes: CYP8B1
   Evidence: PMID 12543708
   MetaNetX MNXR125295 Closed in the default model.

21. Postulated Transport Reaction (MAR02285)
   25(R)THCA-CoA [endoplasmic reticulum] + ATP [endoplasmic reticulum] + H2O [endoplasmic reticulum] → 25(R)THCA-CoA [peroxisome] + ADP [endoplasmic reticulum] + H+ [endoplasmic reticulum] + Pi [endoplasmic reticulum]
   Evidence: PMID 12543708, 17034878
   MetaNetX MNXR105424 Closed in the default model.

22. MAR01665, EC 6.2.1.7
   cholate [peroxisome] → cholate [cytosol]
   Genes: SLC27A5 or SLC27A2
   Evidence: PMID 12543708
   MetaNetX MNXR125298

23. MAR01850
   cholate [cytosol] ⇌ cholate [endoplasmic reticulum]
   Evidence: PMID 15975683
   MetaNetX MNXR105409

24. MAR08658
   ATP [cytosol] + cholate [cytosol] + H2O [cytosol] → ADP [cytosol] + cholate [extracellular] + H+ [cytosol] + Pi [cytosol]
   Genes: ABCB11 or ABCC3
   Rhea 50049, 50048; MetaNetX MNXR96698 Closed in the default model.

25. MAR08659
   cholate [extracellular] + HCO3- [cytosol] → cholate [cytosol] + HCO3- [extracellular]
   Genes: SLCO1A2 or SLCO1B3 or SLCO1B1
   MetaNetX MNXR96695 Closed in the default model.

26. MAR06060
   GSH [cytosol] + HCO3- [cytosol] + lithocholate [extracellular] ⇌ GSH [extracellular] + HCO3- [extracellular] + lithocholate [cytosol]
   Genes: SLCO1A2 and SLCO1B3
   Evidence: PMID 11076394, 11076396, 14579113
   MetaNetX MNXR106040

27. MAR06062
   glycolithocholate [extracellular] + GSH [cytosol] + HCO3- [cytosol] ⇌ glycolithocholate [cytosol] + GSH [extracellular] + HCO3- [extracellular]
   Genes: SLCO1A2 and SLCO1B3
   Evidence: PMID 11076394, 11076396, 14579113
   MetaNetX MNXR106042

28. MAR06074
   glutathionyl-leukotriene C4 [cytosol] + glycolithocholate [extracellular] + HCO3- [cytosol] ⇌ glutathionyl-leukotriene C4 [extracellular] + glycolithocholate [cytosol] + HCO3- [extracellular]
   Genes: SLCO1A2 and SLCO1B3
   Evidence: PMID 11076394, 11076396, 14579113
   MetaNetX MNXR106069

29. MAR06071
   glutathionyl-leukotriene C4 [cytosol] + HCO3- [cytosol] + taurolithocholate [extracellular] ⇌ glutathionyl-leukotriene C4 [extracellular] + HCO3- [extracellular] + taurolithocholate [cytosol]
   Genes: SLCO1A2 and SLCO1B3
   Evidence: PMID 11076394, 11076396, 14579113
   MetaNetX MNXR106066

30. MAR06086
   glutathionyl-leukotriene C4 [cytosol] + HCO3- [cytosol] + sulfoglycolithocholate [extracellular] ⇌ glutathionyl-leukotriene C4 [extracellular] + HCO3- [extracellular] + sulfoglycolithocholate [cytosol]
   Genes: SLCO1A2 and SLCO1B3
   Evidence: PMID 11076394, 11076396, 14579113
   MetaNetX MNXR106081

31. MAR06092
   glutathionyl-leukotriene C4 [cytosol] + HCO3- [cytosol] + sulfochenodeoxycholate [extracellular] ⇌ glutathionyl-leukotriene C4 [extracellular] + HCO3- [extracellular] + sulfochenodeoxycholate [cytosol]
   Genes: SLCO1A2 and SLCO1B3
   Evidence: PMID 11076394, 11076396, 14579113
   MetaNetX MNXR106087

32. MAR06130
   estrone 3-sulfate [extracellular] + glutathionyl-leukotriene C4 [cytosol] + HCO3- [cytosol] ⇌ estrone 3-sulfate [cytosol] + glutathionyl-leukotriene C4 [extracellular] + HCO3- [extracellular]
   Genes: SLCO1B1
   Evidence: PMID 14579113, 11076396
   MetaNetX MNXR106121

33. MAR07944
   estrone 3-sulfate [cytosol] → estrone 3-sulfate [endoplasmic reticulum] Closed in the default model.

34. Estrone-Sulphate Transport by ABCa11 (MAR09880)
   ATP [cytosol] + estrone 3-sulfate [cytosol] + H2O [cytosol] → ADP [cytosol] + estrone 3-sulfate [extracellular] + H+ [cytosol] + Pi [cytosol]
   Genes: ABCC11
   Rhea 61349, 61348 Closed in the default model.

35. MAR06129
   estrone 3-sulfate [extracellular] + HCO3- [cytosol] → estrone 3-sulfate [cytosol] + HCO3- [extracellular]
   Genes: SLCO1A2 or SLCO4A1 or SLCO1B3 or SLCO1B1 or SLCO2B1 or SLCO1C1 or SLCO3A1
   MetaNetX MNXR97961 Closed in the default model.

36. MAR06065
   glycoursodeoxycholate [extracellular] + GSH [cytosol] + HCO3- [cytosol] ⇌ glycoursodeoxycholate [cytosol] + GSH [extracellular] + HCO3- [extracellular]
   Genes: SLCO1A2 and SLCO1B3
   Evidence: PMID 11076394, 11076396, 14579113
   MetaNetX MNXR106045

37. MAR06100
   GSH [cytosol] + HCO3- [cytosol] + reverse triiodthyronine [extracellular] ⇌ GSH [extracellular] + HCO3- [extracellular] + reverse triiodthyronine [cytosol]
   Genes: SLCO1A2 and SLCO1B3
   Evidence: PMID 11076394, 11076396, 14579113
   MetaNetX MNXR106093

38. MAR06220
   20-hydroxy-arachidonate [cytosol] + GSH [extracellular] + HCO3- [extracellular] → 20-hydroxy-arachidonate [extracellular] + GSH [cytosol] + HCO3- [cytosol]
   Genes: SLCO2A1
   Evidence: PMID 11076394, 11076396, 14579113
   MetaNetX MNXR106212 Closed in the default model.

39. MAR08771
   ATP [cytosol] + GSH [cytosol] + H2O [cytosol] → ADP [cytosol] + GSH [mitochondria] + H+ [cytosol] + Pi [cytosol]
   Rhea 29792, 29791; MetaNetX MNXR100447 Closed in the default model.

40. MAR06391
   AKG [cytosol] + GSH [mitochondria] ⇌ AKG [mitochondria] + GSH [cytosol]
   Genes: SLC25A11
   Evidence: PMID 15845418
   MetaNetX MNXR106328

41. MAR08022
   AKG [cytosol] + L-2-aminoadipate [mitochondria] ⇌ AKG [mitochondria] + L-2-aminoadipate [cytosol]
   Genes: SLC25A21
   MetaNetX MNXR94780

42. MAR04237
   2-oxoadipate [cytosol] + AKG [mitochondria] → 2-oxoadipate [mitochondria] + AKG [cytosol]
   Genes: SLC25A21
   Evidence: PMID 14598172
   MetaNetX MNXR94819 Closed in the default model.

43. MAR06014
   AKG [cytosol] + pyruvate [extracellular] → AKG [extracellular] + pyruvate [cytosol]
   Genes: SLC16A8 or SLC16A6 or SLC16A7 or SLC16A3 or SLC16A1 or SLC16A4 or SLC16A5
   Evidence: PMID 12739169
   MetaNetX MNXR105995 Closed in the default model.

44. MAR04933
   AKG [extracellular] + Na+ [extracellular] → AKG [cytosol] + Na+ [cytosol]
   Genes: SLC25A19
   Evidence: PMID 11287335, 11327718
   MetaNetX MNXR95660

45. MAR06022
   acetate [extracellular] + AKG [cytosol] → acetate [cytosol] + AKG [extracellular]
   Genes: SLC16A8 or SLC16A6 or SLC16A7 or SLC16A3 or SLC16A1 or SLC16A4 or SLC16A5
   Evidence: PMID 12739169
   MetaNetX MNXR106003 Closed in the default model.

46. MAR06001
   acetate [cytosol] + acetoacetate [extracellular] → acetate [extracellular] + acetoacetate [cytosol]
   Genes: SLC16A8 or SLC16A6 or SLC16A7 or SLC16A3 or SLC16A1 or SLC16A4 or SLC16A5
   Evidence: PMID 12739169
   MetaNetX MNXR105982 Closed in the default model.

47. MAR04934
   acetate [extracellular] + Na+ [extracellular] → acetate [cytosol] + Na+ [cytosol]
   Evidence: PMID 12107270, 12739169, 12829793, 17245649, 18375207, 8476015, 8557697, 9786900
   MetaNetX MNXR95430 Closed in the default model.

48. MAR06008
   2-hydroxybutyrate [cytosol] + acetate [extracellular] ⇌ 2-hydroxybutyrate [extracellular] + acetate [cytosol]
   Genes: SLC16A8 or SLC16A6 or SLC16A7 or SLC16A3 or SLC16A1 or SLC16A4 or SLC16A5
   Evidence: PMID 12739169
   MetaNetX MNXR105989

49. MAR06007
   2-hydroxybutyrate [cytosol] + pyruvate [extracellular] ⇌ 2-hydroxybutyrate [extracellular] + pyruvate [cytosol]
   Genes: SLC16A8 or SLC16A6 or SLC16A7 or SLC16A3 or SLC16A1 or SLC16A4 or SLC16A5
   Evidence: PMID 12739169
   MetaNetX MNXR105988

50. MAR06054
   (R)-3-hydroxybutanoate [cytosol] + 2-hydroxybutyrate [extracellular] → (R)-3-hydroxybutanoate [extracellular] + 2-hydroxybutyrate [cytosol]
   Genes: SLC16A8 or SLC16A6 or SLC16A7 or SLC16A3 or SLC16A1 or SLC16A4 or SLC16A5
   Evidence: PMID 12739169
   MetaNetX MNXR106035 Closed in the default model.

51. MAR05018
   (R)-3-hydroxybutanoate [extracellular] + H+ [extracellular] → (R)-3-hydroxybutanoate [cytosol] + H+ [cytosol]
   Genes: SLC16A8 or SLC16A6 or SLC16A7 or SLC16A3 or SLC16A1 or SLC16A4 or SLC16A5
   Evidence: PMID 12739169, 18305372
   MetaNetX MNXR96249 Closed in the default model.

52. MAR06021
   (R)-3-hydroxybutanoate [cytosol] + pyruvate [extracellular] → (R)-3-hydroxybutanoate [extracellular] + pyruvate [cytosol]
   Genes: SLC16A8 or SLC16A6 or SLC16A7 or SLC16A3 or SLC16A1 or SLC16A4 or SLC16A5
   Evidence: PMID 12739169
   MetaNetX MNXR106002 Closed in the default model.

53. MAR06050
   (R)-3-hydroxybutanoate [cytosol] + L-lactate [extracellular] ⇌ (R)-3-hydroxybutanoate [extracellular] + L-lactate [cytosol]
   Genes: SLC16A8 or SLC16A6 or SLC16A7 or SLC16A3 or SLC16A1 or SLC16A4 or SLC16A5
   Evidence: PMID 12739169
   MetaNetX MNXR106031

54. MAR06004
   acetoacetate [extracellular] + L-lactate [cytosol] → acetoacetate [cytosol] + L-lactate [extracellular]
   Genes: SLC16A8 or SLC16A6 or SLC16A7 or SLC16A3 or SLC16A1 or SLC16A4 or SLC16A5
   Evidence: PMID 12739169
   MetaNetX MNXR105985 Closed in the default model.

55. MAR06000
   acetoacetate [cytosol] + pyruvate [extracellular] → acetoacetate [extracellular] + pyruvate [cytosol]
   Genes: SLC16A8 or SLC16A6 or SLC16A7 or SLC16A3 or SLC16A1 or SLC16A4 or SLC16A5
   Evidence: PMID 12739169
   MetaNetX MNXR105475 Closed in the default model.

56. MAR04976
   acetoacetate [extracellular] + H+ [extracellular] → acetoacetate [cytosol] + H+ [cytosol]
   Genes: SLC16A8 or SLC16A6 or SLC16A7 or SLC16A3 or SLC16A1 or SLC16A4 or SLC16A5
   Evidence: PMID 12107270, 12739169, 12829793, 17173541, 17245649, 18305372, 18375207, 8476015, 8557697, 9786900
   MetaNetX MNXR95207 Closed in the default model.

57. MAR06002
   acetoacetate [cytosol] + formate [extracellular] → acetoacetate [extracellular] + formate [cytosol]
   Genes: SLC16A8 or SLC16A6 or SLC16A7 or SLC16A3 or SLC16A1 or SLC16A4 or SLC16A5
   Evidence: PMID 12739169
   MetaNetX MNXR105983 Closed in the default model.

58. MAR06005
   acetoacetate [cytosol] + retinoate [extracellular] ⇌ acetoacetate [extracellular] + retinoate [cytosol]
   Genes: SLC16A8 or SLC16A6 or SLC16A7 or SLC16A3 or SLC16A1 or SLC16A4 or SLC16A5
   Evidence: PMID 12739169
   MetaNetX MNXR105986

59. MAR06006
   2-hydroxybutyrate [cytosol] + acetoacetate [extracellular] → 2-hydroxybutyrate [extracellular] + acetoacetate [cytosol]
   Genes: SLC16A8 or SLC16A6 or SLC16A7 or SLC16A3 or SLC16A1 or SLC16A4 or SLC16A5
   Evidence: PMID 12739169
   MetaNetX MNXR105987 Closed in the default model.

60. MAR08075
   2-hydroxybutyrate [extracellular] + H+ [extracellular] → 2-hydroxybutyrate [cytosol] + H+ [cytosol]
   Genes: SLC16A7 or SLC16A3 or SLC16A1
   MetaNetX MNXR94797

61. MAR06009
   2-hydroxybutyrate [cytosol] + formate [extracellular] → 2-hydroxybutyrate [extracellular] + formate [cytosol]
   Genes: SLC16A8 or SLC16A6 or SLC16A7 or SLC16A3 or SLC16A1 or SLC16A4 or SLC16A5
   Evidence: PMID 12739169
   MetaNetX MNXR105990 Closed in the default model.

62. MAR06016
   formate [cytosol] + pyruvate [extracellular] → formate [extracellular] + pyruvate [cytosol]
   Genes: SLC16A8 or SLC16A6 or SLC16A7 or SLC16A3 or SLC16A1 or SLC16A4 or SLC16A5
   Evidence: PMID 12739169
   MetaNetX MNXR105997 Closed in the default model.

63. MAR06023
   AKG [cytosol] + formate [extracellular] → AKG [extracellular] + formate [cytosol]
   Genes: SLC16A8 or SLC16A6 or SLC16A7 or SLC16A3 or SLC16A1 or SLC16A4 or SLC16A5
   Evidence: PMID 12739169
   MetaNetX MNXR106004 Closed in the default model.

64. MAR05992
   AKG [extracellular] + 3 Na+ [extracellular] → AKG [cytosol] + 3 Na+ [cytosol]
   Genes: SLC13A3
   Evidence: PMID 12739168, 12915942
   MetaNetX MNXR95662 Closed in the default model.

65. MAR06024
   AKG [cytosol] + propanoate [extracellular] → AKG [extracellular] + propanoate [cytosol]
   Genes: SLC16A8 or SLC16A6 or SLC16A7 or SLC16A3 or SLC16A1 or SLC16A4 or SLC16A5
   Evidence: PMID 12739169
   MetaNetX MNXR106005 Closed in the default model.

66. MAR06029
   (R)-3-hydroxybutanoate [cytosol] + AKG [extracellular] → (R)-3-hydroxybutanoate [extracellular] + AKG [cytosol]
   Genes: SLC16A8 or SLC16A6 or SLC16A7 or SLC16A3 or SLC16A1 or SLC16A4 or SLC16A5
   Evidence: PMID 12739169
   MetaNetX MNXR106010 Closed in the default model.

67. MAR06025
   acetoacetate [extracellular] + AKG [cytosol] → acetoacetate [cytosol] + AKG [extracellular]
   Genes: SLC16A8 or SLC16A6 or SLC16A7 or SLC16A3 or SLC16A1 or SLC16A4 or SLC16A5
   Evidence: PMID 12739169
   MetaNetX MNXR106006 Closed in the default model.

68. MAR06003
   acetoacetate [cytosol] + propanoate [extracellular] → acetoacetate [extracellular] + propanoate [cytosol]
   Genes: SLC16A8 or SLC16A6 or SLC16A7 or SLC16A3 or SLC16A1 or SLC16A4 or SLC16A5
   Evidence: PMID 12739169
   MetaNetX MNXR105984 Closed in the default model.

69. MAR06047
   (R)-3-hydroxybutanoate [cytosol] + acetoacetate [extracellular] → (R)-3-hydroxybutanoate [extracellular] + acetoacetate [cytosol]
   Genes: SLC16A8 or SLC16A6 or SLC16A7 or SLC16A3 or SLC16A1 or SLC16A4 or SLC16A5
   Evidence: PMID 12739169
   MetaNetX MNXR106028 Closed in the default model.

70. MAR06046
   acetoacetate [cytosol] + butyrate [extracellular] → acetoacetate [extracellular] + butyrate [cytosol]
   Genes: SLC16A8 or SLC16A6 or SLC16A7 or SLC16A3 or SLC16A1 or SLC16A4 or SLC16A5
   Evidence: PMID 12739169
   MetaNetX MNXR106027 Closed in the default model.

71. MAR06019
   butyrate [cytosol] + pyruvate [extracellular] → butyrate [extracellular] + pyruvate [cytosol]
   Genes: SLC16A8 or SLC16A6 or SLC16A7 or SLC16A3 or SLC16A1 or SLC16A4 or SLC16A5
   Evidence: PMID 12739169
   MetaNetX MNXR106000 Closed in the default model.

72. MAR00155
   butyrate [extracellular] → butyrate [cytosol]
   Genes: SLC27A6 or FABP3 or SLC27A1 or CD36 or SLC27A3 or FABP2 or FABP1 or FABP7 or FABP5 or SLC27A4 or FABP6 or FABP4 or FABP12 or FABP9 Closed in the default model.

73. MAR06039
   butyrate [cytosol] + formate [extracellular] → butyrate [extracellular] + formate [cytosol]
   Genes: SLC16A8 or SLC16A6 or SLC16A7 or SLC16A3 or SLC16A1 or SLC16A4 or SLC16A5
   Evidence: PMID 12739169
   MetaNetX MNXR106020 Closed in the default model.

74. MAR06012
   2-hydroxybutyrate [cytosol] + butyrate [extracellular] → 2-hydroxybutyrate [extracellular] + butyrate [cytosol]
   Genes: SLC16A8 or SLC16A6 or SLC16A7 or SLC16A3 or SLC16A1 or SLC16A4 or SLC16A5
   Evidence: PMID 12739169
   MetaNetX MNXR105993 Closed in the default model.

75. MAR06043
   butyrate [cytosol] + propanoate [extracellular] → butyrate [extracellular] + propanoate [cytosol]
   Genes: SLC16A8 or SLC16A6 or SLC16A7 or SLC16A3 or SLC16A1 or SLC16A4 or SLC16A5
   Evidence: PMID 12739169
   MetaNetX MNXR106024 Closed in the default model.

76. MAR06027
   AKG [cytosol] + butyrate [extracellular] → AKG [extracellular] + butyrate [cytosol]
   Genes: SLC16A8 or SLC16A6 or SLC16A7 or SLC16A3 or SLC16A1 or SLC16A4 or SLC16A5
   Evidence: PMID 12739169
   MetaNetX MNXR106008 Closed in the default model.

77. MAR06030
   2-hydroxybutyrate [cytosol] + AKG [extracellular] → 2-hydroxybutyrate [extracellular] + AKG [cytosol]
   Genes: SLC16A8 or SLC16A6 or SLC16A7 or SLC16A3 or SLC16A1 or SLC16A4 or SLC16A5
   Evidence: PMID 12739169
   MetaNetX MNXR106011 Closed in the default model.

78. MAR06026
   AKG [cytosol] + L-lactate [extracellular] → AKG [extracellular] + L-lactate [cytosol]
   Genes: SLC16A8 or SLC16A6 or SLC16A7 or SLC16A3 or SLC16A1 or SLC16A4 or SLC16A5
   Evidence: PMID 12739169
   MetaNetX MNXR106007 Closed in the default model.

79. Transport of 2-Oxoadipate by Alpha-Ketoglutarate Antiport (MAR09967), EC 3.1.1.4
   2-oxoadipate [cytosol] + AKG [extracellular] → AKG [cytosol] + 2-oxoadipate [extracellular] Closed in the default model.

80. MAR06028
   AKG [cytosol] + retinoate [extracellular] → AKG [extracellular] + retinoate [cytosol]
   Genes: SLC16A8 or SLC16A6 or SLC16A7 or SLC16A3 or SLC16A1 or SLC16A4 or SLC16A5
   Evidence: PMID 12739169
   MetaNetX MNXR106009 Closed in the default model.

81. Transport of Homovanillate by Oat3 (MAR11223)
   AKG [extracellular] + homovanillate [cytosol] → AKG [cytosol] + homovanillate [extracellular]
   Genes: SLC22A8
   Evidence: PMID 11967025, 12679720, 21865262 Closed in the default model.

82. MAR09623
   AKG [cytosol] + dehydroepiandrosterone sulfate [extracellular] → AKG [extracellular] + dehydroepiandrosterone sulfate [cytosol]
   Genes: SLC22A7 or SLC22A11 Closed in the default model.

83. Transport of 3-Hydroxy-Glutarate, Extracellular, Antiport (MAR11518)
   AKG [extracellular] + 3-Hydroxy-Glutarate [cytosol] → AKG [cytosol] + 3-Hydroxy-Glutarate [extracellular]
   Genes: SLC22A8 Closed in the default model.

84. MAR09624
   AKG [cytosol] + estrone 3-sulfate [extracellular] → AKG [extracellular] + estrone 3-sulfate [cytosol]
   Genes: SLC22A7 or SLC22A11 Closed in the default model.

85. Transport of 2-Hydroxy-Glutarate, Extracellular, Antiport (MAR11731)
   AKG [extracellular] + 2-Hydroxy-Glutarate [cytosol] → AKG [cytosol] + 2-Hydroxy-Glutarate [extracellular]
   Genes: SLC22A8 Closed in the default model.

86. MAR04851
   AKG [cytosol] + succinate [mitochondria] ⇌ AKG [mitochondria] + succinate [cytosol]
   Genes: SLC25A10
   Evidence: PMID 14598172, 17173541, 18406340, 10585886, 4424886, 4441366, 5099217, 8329439
   MetaNetX MNXR105393

87. MAR04852
   AKG [cytosol] + malate [mitochondria] ⇌ AKG [mitochondria] + malate [cytosol]
   Genes: SLC25A11
   Evidence: PMID 14598172, 17173541, 18406340, 10585886, 4424886, 4441366, 5099217, 8329439
   MetaNetX MNXR95659

88. MAR06286
   AKG [mitochondria] + citrate [cytosol] + H+ [cytosol] → AKG [cytosol] + citrate [mitochondria] + H+ [mitochondria]
   Genes: SLC25A1
   Evidence: PMID 14598172
   MetaNetX MNXR106262

89. MAR06330
   AKG [cytosol] + Pi [mitochondria] → AKG [mitochondria] + Pi [cytosol]
   Genes: SLC25A10
   Evidence: PMID 14598172, 10585886, 4424886, 4441366, 5099217, 8329439
   MetaNetX MNXR106292 Closed in the default model.

90. MAR06289
   AKG [mitochondria] + H+ [cytosol] + isocitrate [cytosol] → AKG [cytosol] + H+ [mitochondria] + isocitrate [mitochondria]
   Genes: SLC25A1
   Evidence: PMID 14598172
   MetaNetX MNXR106265 Closed in the default model.

91. MAR00713
   AKG [cytosol] + isocitrate [peroxisome] → AKG [peroxisome] + isocitrate [cytosol]
   Genes: HIF1A
   Evidence: PMID 16919238, 14598172, 18406340, 8132483, 16919238, 17173541
   MetaNetX MNXR95658

92. MAR07797
   AKG [cytosol] ⇌ AKG [peroxisome]
   MetaNetX MNXR95663

93. MAR06290
   H+ [cytosol] + isocitrate [cytosol] + succinate [mitochondria] → H+ [mitochondria] + isocitrate [mitochondria] + succinate [cytosol]
   Genes: SLC25A1
   Evidence: PMID 14598172
   MetaNetX MNXR106266 Closed in the default model.

94. MAR04972
   citrate [cytosol] + isocitrate [mitochondria] → citrate [mitochondria] + isocitrate [cytosol]
   Genes: SLC25A1
   Evidence: PMID 14598172
   MetaNetX MNXR96755 Closed in the default model.

95. MAR04964
   citrate [mitochondria] + H+ [mitochondria] + malate [cytosol] → citrate [cytosol] + H+ [cytosol] + malate [mitochondria]
   Genes: SLC25A1
   Evidence: PMID 14598172, 18406340, 8132483, 16919238, 17173541
   MetaNetX MNXR96753 Closed in the default model.

96. MAR04971
   citrate [mitochondria] + PEP [cytosol] ⇌ citrate [cytosol] + PEP [mitochondria]
   Genes: SLC25A1
   Evidence: PMID 14598172
   MetaNetX MNXR96754

97. MAR06287
   citrate [cytosol] + H+ [cytosol] + succinate [mitochondria] → citrate [mitochondria] + H+ [mitochondria] + succinate [cytosol]
   Genes: SLC25A1
   Evidence: PMID 14598172
   MetaNetX MNXR106263 Closed in the default model.

98. MAR04957
   citrate [mitochondria] → citrate [cytosol]

99. MAR06288
   citrate [cytosol] + H+ [cytosol] + oxalate [mitochondria] → citrate [mitochondria] + H+ [mitochondria] + oxalate [cytosol]
   Genes: SLC25A1
   Evidence: PMID 14598172
   MetaNetX MNXR106264 Closed in the default model.

100. MAR06276
   cis-aconitate [cytosol] + citrate [mitochondria] → cis-aconitate [mitochondria] + citrate [cytosol]
   Genes: SLC25A1
   Evidence: PMID 14598172
   MetaNetX MNXR106253 Closed in the default model.

101. MAR06298
   cis-aconitate [mitochondria] + PEP [cytosol] → cis-aconitate [cytosol] + PEP [mitochondria]
   Genes: SLC25A1
   Evidence: PMID 14598172
   MetaNetX MNXR106274 Closed in the default model.

102. MAR06277
   cis-aconitate [cytosol] + isocitrate [mitochondria] → cis-aconitate [mitochondria] + isocitrate [cytosol]
   Genes: SLC25A1
   Evidence: PMID 14598172
   MetaNetX MNXR106254 Closed in the default model.

103. Mitochondrial Carrier (Mc) Tcdb:2.A.29.7.2 (MAR02416)
   AKG [cytosol] + cis-aconitate [mitochondria] → AKG [mitochondria] + cis-aconitate [cytosol]
   Genes: SLC25A1
   Evidence: PMID 14598172, 16919238, 17173541, 18406340, 8132483
   MetaNetX MNXR106258 Closed in the default model.

104. MAR06293
   AKG [mitochondria] + cis-aconitate [cytosol] + H+ [cytosol] → AKG [cytosol] + cis-aconitate [mitochondria] + H+ [mitochondria]
   Genes: SLC25A1
   Evidence: PMID 14598172
   MetaNetX MNXR106269 Closed in the default model.

105. Mitochondrial Carrier (Mc) Tcdb:2.A.29.7.2 (MAR02303)
   AKG [cytosol] + isocitrate [mitochondria] → AKG [mitochondria] + isocitrate [cytosol]
   Genes: SLC25A1
   Evidence: PMID 14598172, 16919238, 17173541, 18406340, 8132483
   MetaNetX MNXR95658 Closed in the default model.

106. MAR06291
   H+ [cytosol] + isocitrate [cytosol] + malate [mitochondria] → H+ [mitochondria] + isocitrate [mitochondria] + malate [cytosol]
   Genes: SLC25A1
   Evidence: PMID 14598172
   MetaNetX MNXR106267 Closed in the default model.

107. MAR06297
   isocitrate [mitochondria] + PEP [cytosol] → isocitrate [cytosol] + PEP [mitochondria]
   Genes: SLC25A1
   Evidence: PMID 14598172
   MetaNetX MNXR106273 Closed in the default model.

108. MAR06292
   H+ [cytosol] + isocitrate [cytosol] + oxalate [mitochondria] → H+ [mitochondria] + isocitrate [mitochondria] + oxalate [cytosol]
   Genes: SLC25A1
   Evidence: PMID 14598172
   MetaNetX MNXR106268 Closed in the default model.

109. Mitochondrial Carrier (Mc) Tcdb:2.A.29.7.2 (MAR02216)
   isocitrate [mitochondria] + malate [cytosol] → isocitrate [cytosol] + malate [mitochondria]
   Genes: SLC25A1
   Evidence: PMID 14598172, 16919238, 17173541, 18406340, 8132483
   MetaNetX MNXR101344 Closed in the default model.

110. MAR06986
   isocitrate [cytosol] ⇌ isocitrate [peroxisome]

111. Transport of Isocitrate (MAR09831)
   isocitrate [extracellular] ⇌ isocitrate [cytosol]

112. MAR03949
   malate [mitochondria] + OAA [cytosol] → malate [cytosol] + OAA [mitochondria]
   MetaNetX MNXR101346 Closed in the default model.

113. MAR04855
   fumarate [cytosol] + malate [mitochondria] ⇌ fumarate [mitochondria] + malate [cytosol]
   Genes: SLC25A11
   Evidence: PMID 14598172, 17173541, 18406340, 10585886, 4424886, 4441366, 5099217, 8329439
   MetaNetX MNXR105394

114. MAR04865
   malate [cytosol] + Pi [mitochondria] → malate [mitochondria] + Pi [cytosol]
   Genes: SLC25A10
   Evidence: PMID 14598172, 10585886, 4424886, 4441366, 5099217, 8329439
   MetaNetX MNXR101374 Closed in the default model.

115. MAR06295
   cis-aconitate [cytosol] + H+ [cytosol] + malate [mitochondria] → cis-aconitate [mitochondria] + H+ [mitochondria] + malate [cytosol]
   Genes: SLC25A1
   Evidence: PMID 14598172
   MetaNetX MNXR106271 Closed in the default model.

116. Mitochondrial Carrier (Mc) Tcdb:2.A.29.7.2 (MAR02418)
   cis-aconitate [mitochondria] + succinate [cytosol] → cis-aconitate [cytosol] + succinate [mitochondria]
   Genes: SLC25A1
   Evidence: PMID 14598172, 16919238, 17173541, 18406340, 8132483
   MetaNetX MNXR106259 Closed in the default model.

117. MAR06294
   cis-aconitate [cytosol] + H+ [cytosol] + succinate [mitochondria] → cis-aconitate [mitochondria] + H+ [mitochondria] + succinate [cytosol]
   Genes: SLC25A1
   Evidence: PMID 14598172
   MetaNetX MNXR106270 Closed in the default model.

118. Mitochondrial Carrier (Mc) Tcdb:2.A.29.7.2 (MAR02420)
   cis-aconitate [mitochondria] + malate [cytosol] → cis-aconitate [cytosol] + malate [mitochondria]
   Genes: SLC25A1
   Evidence: PMID 14598172, 16919238, 17173541, 18406340, 8132483
   MetaNetX MNXR106260 Closed in the default model.

119. MAR06296
   cis-aconitate [cytosol] + H+ [cytosol] + oxalate [mitochondria] → cis-aconitate [mitochondria] + H+ [mitochondria] + oxalate [cytosol]
   Genes: SLC25A1
   Evidence: PMID 14598172
   MetaNetX MNXR106272 Closed in the default model.

120. Mitochondrial Carrier (Mc) Tcdb:2.A.29.7.2 (MAR02422)
   cis-aconitate [mitochondria] + oxalate [cytosol] → cis-aconitate [cytosol] + oxalate [mitochondria]
   Genes: SLC25A1
   Evidence: PMID 14598172, 16919238, 17173541, 18406340, 8132483
   MetaNetX MNXR106261 Closed in the default model.

121. Transport of Cis-Aconitate, Extracellular (MAR09928)
   cis-aconitate [cytosol] + 3 Na+ [cytosol] → 3 Na+ [extracellular] + cis-aconitate [extracellular] Closed in the default model.

122. MAR06531
   2 chloride [extracellular] + oxalate [cytosol] → 2 chloride [cytosol] + oxalate [extracellular]
   Genes: SLC26A6

123. MAR05990
   chloride [cytosol] + K+ [cytosol] → chloride [extracellular] + K+ [extracellular]
   Genes: SLC12A7 or SLC12A4 or SLC12A5 or SLC12A6
   Evidence: PMID 12739168, 8663127
   MetaNetX MNXR100930 Closed in the default model.

124. MAR04956
   2 chloride [extracellular] + K+ [extracellular] + Na+ [extracellular] → 2 chloride [cytosol] + K+ [cytosol] + Na+ [cytosol]
   Genes: SLC12A2 or SLC12A1
   Evidence: PMID 12739168, 8640224
   MetaNetX MNXR101968 Closed in the default model.

125. Bicarbonate Transport (HCl/ (Hcl/NaHCO3 Exchange) (MAR01525)
   chloride [cytosol] + H+ [cytosol] + HCO3- [extracellular] + Na+ [extracellular] ⇌ chloride [extracellular] + H+ [extracellular] + HCO3- [cytosol] + Na+ [cytosol]
   Genes: SLC4A8 or SLC4A10
   Evidence: PMID 14722772
   MetaNetX MNXR101904

126. MAR05454
   chloride [extracellular] + 2 Na+ [extracellular] + taurine [extracellular] → chloride [cytosol] + 2 Na+ [cytosol] + taurine [cytosol]
   Genes: SLC6A6
   Evidence: PMID 12719981

127. Betaine Transport by Bgt (MAR09873)
   betaine [extracellular] + chloride [extracellular] + Na+ [extracellular] ⇌ betaine [cytosol] + chloride [cytosol] + Na+ [cytosol]
   Genes: SLC6A12

128. MAR08890
   betaine [cytosol] → betaine [mitochondria]
   MetaNetX MNXR100317 Closed in the default model.

129. GABA Transport by Bgt (MAR09886)
   4-aminobutyrate [extracellular] + chloride [extracellular] + Na+ [extracellular] ⇌ 4-aminobutyrate [cytosol] + chloride [cytosol] + Na+ [cytosol]
   Genes: SLC6A12

130. MAR07738
   3 4-aminobutyrate [cytosol] + ATP [cytosol] + H2O [cytosol] → 3 4-aminobutyrate [extracellular] + ADP [cytosol] + H+ [cytosol] + Pi [cytosol]
   Genes: SLC32A1
   MetaNetX MNXR99916 Closed in the default model.

131. MAR04691
   4-aminobutyrate [extracellular] + 2 Na+ [extracellular] → 4-aminobutyrate [cytosol] + 2 Na+ [cytosol]
   Genes: SLC6A13 or SLC6A12 or SLC6A11 or SLC6A1 Closed in the default model.

132. MAR04692
   4-aminobutyrate [cytosol] ⇌ 4-aminobutyrate [mitochondria]
   MetaNetX MNXR94993

133. GABA Secretion via Secretory Vesicle (ATP Driven) (MAR01314)
   4-aminobutyrate [cytosol] + ATP [cytosol] + H2O [cytosol] → 4-aminobutyrate [extracellular] + ADP [cytosol] + H+ [cytosol] + Pi [cytosol]
   Genes: SLC32A1
   Evidence: PMID 12750892, 15383652
   MetaNetX MNXR99916 Closed in the default model.

134. MAR08354
   4-aminobutyrate [extracellular] + H+ [extracellular] → 4-aminobutyrate [cytosol] + H+ [cytosol]
   Genes: SLC36A1
   MetaNetX MNXR94994

135. MAR09604
   4-aminobutyrate [extracellular] + 2 chloride [extracellular] + 3 Na+ [extracellular] → 4-aminobutyrate [cytosol] + 2 chloride [cytosol] + 3 Na+ [cytosol]
   Genes: SLC6A12 Closed in the default model.

136. 2-Methylbutyrylglycine Transport, Extracellular (MAR11450)
   chloride [cytosol] + 3 Na+ [cytosol] + 2-methylbutyrylglycine [cytosol] → chloride [extracellular] + 3 Na+ [extracellular] + 2-methylbutyrylglycine [extracellular]
   Genes: SLC6A5
   Evidence: PMID 16899062, 2345678, 15817498, 12719981 Closed in the default model.

137. MAR05455
   chloride [extracellular] + glycine [extracellular] + 2 Na+ [extracellular] → chloride [cytosol] + glycine [cytosol] + 2 Na+ [cytosol]
   Genes: SLC6A9 or SLC6A14
   Evidence: PMID 12719981 Closed in the default model.

138. 3-Methyl-Crotonyl-Glycine Transport, Extracellular (MAR11453)
   chloride [cytosol] + 3 Na+ [cytosol] + 3-methylcrotonoylglycine [cytosol] → chloride [extracellular] + 3 Na+ [extracellular] + 3-methylcrotonoylglycine [extracellular]
   Genes: SLC6A5
   Evidence: PMID 20649585, 12719981 Closed in the default model.

139. MAR05457
   chloride [extracellular] + glycine [extracellular] + 3 Na+ [extracellular] → chloride [cytosol] + glycine [cytosol] + 3 Na+ [cytosol]
   Genes: SLC6A5 Closed in the default model.

140. Isovalerylglycine Transport, Extracellular (MAR11456)
   chloride [cytosol] + 3 Na+ [cytosol] + isovalerylglycine [cytosol] ⇌ chloride [extracellular] + 3 Na+ [extracellular] + isovalerylglycine [extracellular]
   Genes: SLC6A5
   Evidence: PMID 20649585, 12719981

141. MAR06058
   chloride [extracellular] → chloride [cytosol]
   Genes: SLC26A7 or SLC26A9
   Evidence: PMID 12811560
   Rhea 29825, 29823; MetaNetX MNXR96797 Closed in the default model.

142. CLCFTRtm (MAR13077)
   chloride [cytosol] → chloride [mitochondria]
   Rhea 29826, 29823 Closed in the default model.

143. Chloride Hydroxide Mitochondrial Transport (MAR13027)
   hydroxide [cytosol] + chloride [mitochondria] → chloride [cytosol] + hydroxide [mitochondria] Closed in the default model.

144. MAR08745
   hydroxide [cytosol] + thiamin-P [mitochondria] ⇌ hydroxide [mitochondria] + thiamin-P [cytosol]
   MetaNetX MNXR104822

145. MAR08747
   2 hydroxide [mitochondria] + thiamin-PP [cytosol] → 2 hydroxide [cytosol] + thiamin-PP [mitochondria]
   MetaNetX MNXR104824

146. MAR06533
   2 chloride [extracellular] + hydroxide [cytosol] → 2 chloride [cytosol] + hydroxide [extracellular]
   Genes: SLC26A6 Closed in the default model.

147. MAR07682
   5-formyl-THF [cytosol] + hydroxide [extracellular] → 5-formyl-THF [extracellular] + hydroxide [cytosol]
   Genes: SLC19A1
   Evidence: PMID 9602167
   MetaNetX MNXR95074 Closed in the default model.

148. 5-Formyltetrahydrofolate Transport via Anion Exchange (MAR00050)
   5-formyl-THF [extracellular] + H2O [cytosol] ⇌ 5-formyl-THF [cytosol] + H2O [extracellular]
   Genes: SLC19A1
   Evidence: PMID 11375437, 14770311
   MetaNetX MNXR95074

149. MAR07686
   hydroxide [cytosol] + thiamin-P [extracellular] ⇌ hydroxide [extracellular] + thiamin-P [cytosol]
   Genes: SLC19A1
   Evidence: PMID 9602167
   MetaNetX MNXR104822

150. MAR07683
   5-methyl-THF [cytosol] + hydroxide [extracellular] → 5-methyl-THF [extracellular] + hydroxide [cytosol]
   Genes: SLC19A1
   Evidence: PMID 9602167
   MetaNetX MNXR95089 Closed in the default model.

151. 5-Methyltetrahydrofolate Transport via Anion Exchange (MAR00053)
   5-methyl-THF [extracellular] + H2O [cytosol] ⇌ 5-methyl-THF [cytosol] + H2O [extracellular]
   Genes: SLC19A1
   Evidence: PMID 11375437, 14770311
   MetaNetX MNXR95089

152. MAR03916
   5-methyl-THF [cytosol] → 5-methyl-THF [extracellular]
   Genes: FOLR1 or FOLR3
   MetaNetX MNXR95088 Closed in the default model.

153. Hydroxyprogesterone Transport, Antiport (MAR11647)
   20alpha-hydroxy-4-pregnen-3-one [extracellular] + hydroxide [cytosol] → 20alpha-hydroxy-4-pregnen-3-one [cytosol] + hydroxide [extracellular]
   Genes: SLC19A1
   Evidence: PMID 17687501 Closed in the default model.

154. MAR07977
   20alpha-hydroxy-4-pregnen-3-one [cytosol] ⇌ 20alpha-hydroxy-4-pregnen-3-one [extracellular]
   MetaNetX MNXR95899

155. Hydroxyprogesterone Transport, Active (MAR11573)
   20alpha-hydroxy-4-pregnen-3-one [extracellular] + ATP [cytosol] + H2O [cytosol] + Na+ [extracellular] → 20alpha-hydroxy-4-pregnen-3-one [cytosol] + ADP [cytosol] + H+ [cytosol] + Na+ [cytosol] + Pi [cytosol]
   Evidence: PMID 14980004 Closed in the default model.

156. MAR07684
   folate [cytosol] + hydroxide [extracellular] → folate [extracellular] + hydroxide [cytosol]
   Genes: SLC19A1
   Evidence: PMID 9602167
   MetaNetX MNXR99613 Closed in the default model.

157. MAR05007
   folate [extracellular] → folate [cytosol]
   Genes: FOLR1 or FOLR3 or FOLR2
   Evidence: PMID 14739191, 14977409, 14998787, 16109384, 16171773, 16750224
   MetaNetX MNXR105408 Closed in the default model.

158. MAR05006
   folate [cytosol] → folate [mitochondria]
   Evidence: PMID 14739191, 14977409, 14998787, 16109384, 16171773, 16750224
   MetaNetX MNXR105408 Closed in the default model.

159. Folate Transport via Anion Antiport (MAR01047), EC 3.1.3.11
   folate [extracellular] + H2O [cytosol] ⇌ folate [cytosol] + H2O [extracellular]
   Genes: SLC19A1
   Evidence: PMID 11375437, 14770311
   MetaNetX MNXR99613